One subsystem of Model Exported from COBRA Toolbox (ssbio/c_trachomatis), a genome-scale metabolic model of an organism or community that the file does not name: 7 reactions and 3 genes.
The model file names no subsystems; reactions are grouped by the subsystem or pathway that their identifiers have in BiGG, VMH, KEGG or MetaCyc, so a group may be only a fragment of its pathway.

1. D-Ribulose-5-phosphate 3-epimerase, EC 5.1.3.1
   D-Xylulose5-phosphate -> D-Ribulose5-phosphate  (cytosol)
   Genes: CTL0376

2. D-ribose-5-phosphate aldose-ketose-isomerase, EC 5.3.1.6
   D-Ribulose5-phosphate -> ribose-5-phosphate  (cytosol)
   Genes: CTL0465

3. ATP:D-ribose-5-phosphate diphosphotransferase, EC 2.7.6.1
   ATP + ribose-5-phosphate -> AMP + H+ + PRPP  (cytosol)
   Genes: unknown gene

4. sedoheptulose-7-phosphate:D-glyceraldehyde-3-phosphate glyceronetransferase, EC 2.2.1.2
   D-fructose-6-phosphate + D-Erythrose4-phosphate -> Glyceraldehyde3-phosphate + Sedoheptulose7-phosphate  (cytosol)
   Genes: CTL0565

5. 2-deoxy-D-ribose-5-phosphate acetaldehyde-lyase (D-glyceraldehyde-3-phosphate-forming), EC 4.1.2.4
   Acetaldehyde + Glyceraldehyde3-phosphate -> deoxyribose-5-phosphate  (cytosol)
   Genes: unknown gene

6. 2-Deoxy-D-ribose 1-phosphate 1,5-phosphomutase, EC 5.4.2.7
   deoxyribose-5-phosphate -> deoxyribose-1-phosphate  (cytosol)
   Genes: unknown gene

7. ATP:ribose-1,5-bisphosphate phosphotransferase, EC 2.7.4.23
   ATP + Ribose 1,5-bisphosphate -> ADP + H+ + PRPP  (cytosol)
   Genes: unknown gene

Genes: CTL0465, CTL0376, CTL0565

Subsystem: Pentose phosphate pathway